One subsystem of 74426.49 (emmamglass/ProbioticsAndWomensHealth), a genome-scale metabolic model of Collinsella aerofaciens: 6 reactions and 10 genes.
The model file names no subsystems; reactions are grouped by the subsystem or pathway that their identifiers have in BiGG, VMH, KEGG or MetaCyc, so a group may be only a fragment of its pathway.
Gene identifiers with a prefix, such as caer:CSV91_08855, appear to be sequence matches in KEGG and can belong to other species.

reaction | equation | compartment | EC | gene rule | PMID
2-Hydroxybutyrate:NAD+ oxidoreductase | 2-Hydroxybutyrate + NAD <=> 2-Oxobutyrate + NADH + H+ | cytosol | 1.1.1.27 | caer:CSV91_08855 or caer:CSV91_01260 | -
2-Oxobutanoate formate lyase | CoA + 2-Oxobutyrate <=> Formate + Propionyl-CoA | cytosol | 2.3.1.-, 2.3.1.54 | caer:CSV91_06015 or caer:CSV91_06010 | -
PTAALT-RXN | Propionyl-CoA + Phosphate <=> Propionyl phosphate + CoA | cytosol | 2.3.1.-, 2.3.1.222, 2.3.1.8 | caer:CSV91_01420 or caer:CSV91_00995 | -
ATP:propanoate phosphotransferase | Propionate + ATP <=> ADP + Propionyl phosphate | cytosol | 2.7.2.1, 2.7.2.15 | caer:CSV91_01410 or caer:CSV91_01415 | -
R02528 | NADPH + H+ + 2-Oxopropanal <=> Acetol + NADP | cytosol | 1.1.1.- | cco:CCC13826_1900 | -
Propane-1,2-diol:NAD+ oxidoreductase | 1,2-Propanediol + NAD <=> L-Lactaldehyde + NADH + H+ | cytosol | 1.1.1.77 | caer:CSV91_04495 | -

Subsystem: Propanoate metabolism